Folate biosynthesis in Vibrio cholerae serotype O1 (strain ATCC 39541 / Ogawa 395 / O395)
Subsystem of Path2Models BMID000000141878, a genome-scale metabolic model of Vibrio cholerae serotype O1 (strain ATCC 39541 / Ogawa 395 / O395). It holds 28 reactions and 29 genes.
The model assigns no subsystems; reactions are grouped by the KEGG pathway of their KEGG reaction, so a group may be only a fragment of its pathway. Arrows are two-way because the pipeline did not curate directions.

reaction | equation | compartment | EC | gene rule | PMID
dihydrofolate:NAD+ oxidoreductase | H(+) + NADH(2-) + folate <-> dihydrofolate(2-) + NAD(+) | intracellular | 1.5.1.3 | VC0395_A2858 | -
5,6,7,8-tetrahydrofolate:NAD+ oxidoreductase | H(+) + NADH(2-) + dihydrofolate(2-) <-> (6S)-5,6,7,8-tetrahydrofolate + NAD(+) | intracellular | 1.5.1.3 | VC0395_A2858 | -
5,6,7,8-tetrahydrofolate:NAD+ oxidoreductase | 2 H(+) + 2 NADH(2-) + folate <-> (6S)-5,6,7,8-tetrahydrofolate + 2 NAD(+) | intracellular | 1.5.1.3 | VC0395_A2858 | -
5,6,7,8-tetrahydrofolate:NADP+ oxidoreductase | H(+) + dihydrofolate(2-) + NADPH <-> NADP(+) + (6S)-5,6,7,8-tetrahydrofolate | intracellular | 1.5.1.3 | VC0395_A2858 or MetaCyc_GI4W_2853_MONOMER | -
dihydrofolate:NADP+ oxidoreductase | H(+) + NADPH + folate <-> dihydrofolate(2-) + NADP(+) | intracellular | 1.5.1.3 | VC0395_A2858 | -
7,8-dihydropteroate:L-glutamate ligase (ADP-forming) | H(+) + dihydrofolate(2-) + ADP + phosphate <-> ATP + L-glutamate + 7,8-dihydropteroate | intracellular | 6.3.2.12, 6.3.2.17 | VC0395_A0522 or MetaCyc_GI4W_617_MONOMER | -
2-amino-4-hydroxy-6-hydroxymethyl-7,8-dihydropteridine-diphosphate:4-aminobenzoate 2-amino-4-hydroxydihydropteridine-6-methenyltransferase | 2-Amino-4-hydroxy-6-hydroxymethyl-7,8-dihydropteridine diphosphate + 4-aminobenzoate <-> diphosphate(3-) + 7,8-dihydropteroate | intracellular | 2.5.1.15 | VC0395_A0167 or MetaCyc_GI4W_276_MONOMER | -
2-amino-4-hydroxy-6-hydroxymethyl-7,8-dihydropteridine:4-aminobenzoate 2-amino-4-hydroxydihydropteridine-6-methenyltransferase | H2O + 7,8-dihydropteroate <-> 4-aminobenzoate + 2-amino-6-(hydroxymethyl)-7,8-dihydropteridin-4-ol | intracellular | 2.5.1.15 | VC0395_A0167 | -
ATP:2-amino-4-hydroxy-6-hydroxymethyl-7,8-dihydropteridine 6'-pyrophosphotransferase | H(+) + 2-Amino-4-hydroxy-6-hydroxymethyl-7,8-dihydropteridine diphosphate + AMP <-> ATP + 2-amino-6-(hydroxymethyl)-7,8-dihydropteridin-4-ol | intracellular | 2.7.6.3 | VC0395_A0053 or VC0395_A0124 or MetaCyc_GI4W_233_MONOMER or MetaCyc_GI4W_170_MONOMER | -
2-amino-4-hydroxy-6-(D-erythro-1,2,3-trihydroxypropyl)-7,8-dihydropteridine glycolaldehyde-lyase | 7,8-dihydroneopterin <-> glycolaldehyde + 2-amino-6-(hydroxymethyl)-7,8-dihydropteridin-4-ol | intracellular | 4.1.2.25 | VC0395_A0052 or MetaCyc_GI4W_169_MONOMER | -
4-amino-4-deoxychorismate pyruvate-lyase | H(+) + pyruvate + 4-aminobenzoate <-> 4-amino-4-deoxychorismate(1-) | intracellular | 4.1.3.38 | VC0395_A1604 or MetaCyc_GI4W_1689_MONOMER | -
chorismate:L-glutamine aminotransferase | chorismate(2-) + L-glutamine zwitterion <-> 4-amino-4-deoxychorismate(1-) + L-glutamate | intracellular | 2.6.1.85 | VC0395_A0921 or VC0395_A2196 or MetaCyc_GI4W_1011_MONOMER or MetaCyc_GI4W_2256_MONOMER | -
Tetrahydrofolyl-[Glu](n):L-glutamate gamma-ligase (ADP-forming) | Tetrahydrofolyl-[Glu](n) + ATP + L-glutamate <-> Tetrahydrofolyl-[Glu](n) + ADP + phosphate | intracellular | 6.3.2.17 | VC0395_A0522 | -
Tetrahydrofolate:L-glutamate gamma-ligase (ADP-forming) | ATP + (6S)-5,6,7,8-tetrahydrofolate + L-glutamate <-> a tetrahydrofolate-glutamate + ADP + phosphate | intracellular | 6.3.2.17 | VC0395_A0522 | -
GTP 8,9-lyase (cyclic pyranopterin monophosphate-forming) | H2O + GTP <-> diphosphate(3-) + cyclic pyranopterin monophosphate hydrate | intracellular | 4.1.99.18 | VC0395_A0544 or VC0395_A0546 | -
R09395 | cyclic pyranopterin monophosphate hydrate + 2 a sulfur acceptor <-> Molybdopterin | intracellular | - | VC0395_A0547 or VC0395_A0548 | -
R04638 | H2O + 7,8-dihydroneopterin 3'-triphosphate(4-) <-> H(+) + diphosphate(3-) + 7,8-dihydroneopterin 3'-phosphate(2-) | intracellular | 3.6.1.-, 3.6.1.n4 | - | -
R04621 | phosphate + 7,8-dihydroneopterin <-> 7,8-dihydroneopterin 3'-phosphate(2-) + H2O | intracellular | 3.6.1.- | - | -
5,6,7,8-tetrahydrofolate:NADP+ oxidoreductase | 2 H(+) + 2 NADPH + folate <-> 2 NADP(+) + (6S)-5,6,7,8-tetrahydrofolate | intracellular | 1.5.1.3 | VC0395_A2858 | -
7-aminomethyl-7-carbaguanine:NADP+ oxidoreductase | 3 H(+) + 7-cyano-7-deazaguanine + 2 NADPH <-> 7-ammoniomethyl-7-deazaguanine + 2 NADP(+) | intracellular | 1.7.1.13 | VC0395_A0424 or MetaCyc_GI4W_523_MONOMER | -
GTP 8,9-hydrolase | H(+) + H2O + GTP <-> Formamidopyrimidine nucleoside triphosphate | intracellular | 3.5.4.16 | VC0395_0558 | -
formamidopyrimidine nucleoside triphosphate amidohydrolase | H2O + Formamidopyrimidine nucleoside triphosphate <-> 2 H(+) + formate + triaminopyrimidine triphosphate | intracellular | 3.5.4.16 | VC0395_0558 | -
2,5-Diaminopyrimidine nucleoside triphosphate mutase | H(+) + triaminopyrimidine triphosphate <-> 2,5-Diamino-6-(5'-triphosphoryl-3',4'-trihydroxy-2'-oxopentyl)- amino-4-oxopyrimidine | intracellular | 3.5.4.16 | VC0395_0558 | -
2-Amino-4-hydroxy-6-(erythro-1,2,3-trihydroxypropyl) dihydropteridine triphosphate hydrolase | H(+) + H2O + 7,8-dihydroneopterin 3'-triphosphate(4-) <-> 2,5-Diamino-6-(5'-triphosphoryl-3',4'-trihydroxy-2'-oxopentyl)- amino-4-oxopyrimidine | intracellular | 3.5.4.16 | VC0395_0558 | -
7-carboxy-7-carbaguanine:ammonia ligase (ADP-forming) | H(+) + H2O + 7-cyano-7-deazaguanine + ADP + phosphate <-> NH4(+) + ATP + 7-carboxy-7-deazaguanine | intracellular | 6.3.4.20 | VC0395_A0980 | -
6-carboxy-5,6,7,8-tetrahydropterin ammonia-lyase | H(+) + 6-carboxy-5,6,7,8-tetrahydropterin <-> NH4(+) + 7-carboxy-7-deazaguanine | intracellular | 4.3.99.3 | VC0395_A0978 | -
2-amino-4-hydroxy-6-(erythro-1,2,3-trihydroxypropyl) dihydropteridine triphosphate lyase | H(+) + triphosphate(4-) + 6-pyruvoyl-5,6,7,8-tetrahydropterin <-> H(+) + 7,8-dihydroneopterin 3'-triphosphate(4-) | intracellular | 4.2.3.12 | VC0395_A0917 or MetaCyc_GI4W_1007_MONOMER | -
7,8-dihydroneopterin 3'-triphosphate acetaldehyde-lyase (6-carboxy-5,6,7,8-tetrahydropterin and triphosphate-forming) | H(+) + H2O + 7,8-dihydroneopterin 3'-triphosphate(4-) <-> 2 H(+) + 6-carboxy-5,6,7,8-tetrahydropterin + triphosphate(4-) + acetaldehyde | intracellular | 4.1.2.50 | VC0395_A0917 | -